One subsystem of B_ovatus (behzadk/ParaGEM), a genome-scale metabolic model of an organism or community that the file does not name: 21 reactions and 15 genes.
The model file names no subsystems; reactions are grouped by the subsystem or pathway that their identifiers have in BiGG, VMH, KEGG or MetaCyc, so a group may be only a fragment of its pathway.

- D-Alanyl-D-alanine + H2O -> 2 D-Alanine in the cytosol. D-alanine-D-alanine dipeptidase (EC 3.4.13.22), encoded by EDO12318_1.
- H2O + Two disacharide linked murein units, pentapeptide crosslinked tetrapeptide (A2pm->D-ala) (middle of chain) -> Two linked disacharide pentapeptide and tetrapeptide murein units (uncrosslinked, middle of chain) in the periplasm. Murein D,D-endopeptidase (murein5px4p) (periplasm), encoded by EDO11682_1.
- H2O + Three disacharide linked murein units (tetrapeptide crosslinked tetrapeptide (A2pm->D-ala) & tetrapeptide corsslinked tetrapeptide (A2pm->D-ala)) (middle of chain) -> Three disacharide linked murein units (tetrapeptide crosslinked tetrapeptide (A2pm->D-ala), one uncrosslinked tetrapaptide) (middle of chain) in the periplasm. Murein D,D-endopeptidase (murein4px4px4p) (periplasm), encoded by EDO11682_1.
- Three disacharide linked murein units (tetrapeptide crosslinked tetrapeptide (A2pm->D-ala), one uncrosslinked tetrapaptide) (middle of chain) -> N-Acetyl-D-glucosamine(anhydrous)N-Acetylmuramyl-tetrapeptide + Two disacharide linked murein units, tetrapeptide corsslinked tetrapeptide (A2pm->D-ala) (middle of chain) in the periplasm. Murein lytic transglycosylase (murein4px4p4p) (periplasm), encoded by EDO08961_1 or EDO13016_1.
- N-Acetyl-D-glucosamine(anhydrous)N-Acetylmuramyl-tetrapeptide + H2O -> L-alanine-D-glutamate-meso-2,6-diaminoheptanedioate-D-alanine + N-Acetyl-D-glucosamine(anhydrous)N-Acetylmuramic acid in the periplasm. N-Acetyl-D-glucosamine(anhydrous)N-Acetylmuramyl-tetrapeptide amidase (periplasm), encoded by EDO11302_1.
- N-Acetyl-D-glucosamine(anhydrous)N-Acetylmuramyl-tetrapeptide [periplasm] + H+ [periplasm] -> N-Acetyl-D-glucosamine(anhydrous)N-Acetylmuramyl-tetrapeptide [cytosol] + H+ [cytosol]. GlcNAc-anhMurNAc tetrapeptide transport in via proton symport (periplasm), no gene assigned.
- N-Acetyl-D-glucosamine(anhydrous)N-Acetylmuramyl-tetrapeptide + H2O -> D-Alanine + N-Acetyl-D-glucosamine(anhydrous)N-Acetylmuramyl-tripeptide in the cytosol. N-Acetyl-D-glucosamine(anhydrous)N-Acetylmuramyl-tetrapeptide L,D-carboxypeptidase, encoded by EDO12818_1.
- N-Acetyl-D-glucosamine(anhydrous)N-Acetylmuramyl-tripeptide + H2O -> L-alanine-D-glutamate-meso-2,6-diaminoheptanedioate + N-Acetyl-D-glucosamine(anhydrous)N-Acetylmuramic acid in the cytosol. N-Acetyl-D-glucosamine(anhydrous)N-Acetylmuramyl-tripeptide amidase, encoded by EDO11302_1.
- L-alanine-D-glutamate-meso-2,6-diaminoheptanedioate + H2O -> Meso-2,6-Diaminoheptanedioate + L-alanine-D-glutamate in the cytosol. L-alanyl-gamma-D-glutamyl-meso-diaminopimelate hydrolase, no gene assigned.
- L-alanine-D-glutamate <-> L-alanine-L-glutamate in the cytosol. L-alanyl-gamma-glutamate epimerase (EC 5.1.1.20), encoded by EDO13719_1.
- L-alanine-L-glutamate + H2O -> L-Alanine + L-Glutamate in the cytosol. L-alanyl-gamma-L-glutamate peptidase (EC 3.4.13.18), encoded by EDO09974_1.
- N-Acetyl-D-glucosamine(anhydrous)N-Acetylmuramic acid + H2O -> N-Acetyl-D-glucosamine + 1,6-anhydrous-N-Acetylmuramate in the cytosol. N-Acetyl-D-glucosamine(anhydrous)N-Acetylmuramyl beta -1,4-N-acetylglucosaminidase, no gene assigned.
- N-Acetyl-D-glucosamine + ATP -> N-Acetyl-D-glucosamine 6-phosphate + ADP + H+ in the cytosol. N-acetylglucosamine kinase (EC 2.7.1.59), no gene assigned.
- 1,6-anhydrous-N-Acetylmuramate + ATP + H2O -> N-acetylmuramate 6-phosphate + ADP + H+ in the cytosol. 1,6-anhydrous-N-Acetylmuramate kinase, no gene assigned.
- H2O + Two disacharide linked murein units, tetrapeptide corsslinked tetrapeptide (A2pm->D-ala) (middle of chain) -> Two linked disacharide tetrapeptide murein units (uncrosslinked, middle of chain) in the periplasm. Murein D,D-endopeptidase (murein4px4p) (periplasm), encoded by EDO11682_1.
- Two linked disacharide tetrapeptide murein units (uncrosslinked, middle of chain) -> 2 N-Acetyl-D-glucosamine(anhydrous)N-Acetylmuramyl-tetrapeptide in the periplasm. Murein lytic transglycosylase (murein4p4p) (periplasm), encoded by EDO08961_1 or EDO13016_1.
- H2O + Two disacharide linked murein units, tripeptide crosslinked tripeptide (A2pm->A2pm) (middle of chain) -> Two linked disacharide tripeptide murein units (uncrosslinked, middle of chain) in the periplasm. Murein L,D-endopeptidase (murein3px3p) (periplasm), encoded by EDO08958_1 or EDO10728_1 or EDO11043_1 or EDO11981_1 or EDO12343_1 or EDO13048_1 or EDO13153_1.
- Two linked disacharide tripeptide murein units (uncrosslinked, middle of chain) -> 2 N-Acetyl-D-glucosamine(anhydrous)N-Acetylmuramyl-tripeptide in the periplasm. Murein lytic transglycosylase (murein3p3p) (periplasm), encoded by EDO08961_1 or EDO13016_1.
- N-Acetyl-D-glucosamine(anhydrous)N-Acetylmuramyl-tripeptide + H2O -> L-alanine-D-glutamate-meso-2,6-diaminoheptanedioate + N-Acetyl-D-glucosamine(anhydrous)N-Acetylmuramic acid in the periplasm. N-Acetyl-D-glucosamine(anhydrous)N-Acetylmuramyl-tripeptide amidase (periplasm), encoded by EDO11302_1.
- H2O + Two disacharide linked murein units, pentapeptide corsslinked tripeptide (A2pm->A2pm) (middle of chain) -> Two linked disacharide pentapeptide and tripeptide murein units (uncrosslinked, middle of chain) in the periplasm. Murein L,D-endopeptidase (murein5px3p) (periplasm), encoded by EDO08958_1 or EDO10728_1 or EDO11043_1 or EDO11981_1 or EDO12343_1 or EDO13048_1 or EDO13153_1.
- Two linked disacharide tetrapeptide and tripeptide murein units (uncrosslinked, middle of chain) -> N-Acetyl-D-glucosamine(anhydrous)N-Acetylmuramyl-tripeptide + N-Acetyl-D-glucosamine(anhydrous)N-Acetylmuramyl-tetrapeptide in the periplasm. Murein lytic transglycosylase (murein4p3p) (periplasm), encoded by EDO08961_1 or EDO13016_1.

Subsystem: Murein Recycling